Glutamate metabolism in Methylomonas koyamae
Subsystem of 08_mko_complete_model_V1 (xinlia/BuildGEM), a genome-scale metabolic model of Methylomonas koyamae. It holds 4 reactions.
The model file names no subsystems; reactions are grouped by the subsystem or pathway that their identifiers have in BiGG, VMH, KEGG or MetaCyc, so a group may be only a fragment of its pathway.

- 3-Sulfino-L-alanine + 2-Oxoglutarate => 3 Sulfinylpyruvate + L-Glutamate in the cytosol. Aspartate transaminase, no gene assigned.
- ATP + L-Glutamate + Ammonium => ADP + L-Glutamine + H+ + Phosphate in the cytosol. Glutamine synthetase (EC 6.3.1.2), no gene assigned.
- L-Glutamine + 2-Oxoglutarate + H+ + NADPH => 2 L-Glutamate + NADP+ in the cytosol. Glutamate synthase (NADPH) (EC 1.4.1.13), no gene assigned.
- L-Glutamyl-tRNA(Gln) + ATP + L-Glutamine + H2O => L-Glutaminyl-tRNA(Gln) + ADP + L-Glutamate + H+ + Phosphate in the cytosol. Glutamyl-tRNA(Gln) amidotransferase (EC 6.3.5.7), no gene assigned.